One subsystem of BF_BR_Cellulose (itsamit/BovineGut), a genome-scale metabolic model of an organism or community that the file does not name: 5 reactions and 6 genes.
The model file names no subsystems; reactions are grouped by the subsystem or pathway that their identifiers have in BiGG, VMH, KEGG or MetaCyc, so a group may be only a fragment of its pathway.

- trans-3-Chloro-2-propene-1-ol + NAD <=> 3-Chloroallyl aldehyde + NADH + H+ in the c0br. trans-3-Chloro-2-propene-1-ol:NAD+ oxidoreductase (EC 1.1.1.1), encoded by fig|6666666.1104739.peg.953.
- cis-3-Chloro-2-propene-1-ol + NAD <=> cis-3-Chloroallyl aldehyde + NADH + H+ in the c0br. cis-3-Chloro-2-propene-1-ol:NAD+ oxidoreductase (EC 1.1.1.1), encoded by fig|6666666.1104739.peg.953.
- Dichloromethane + H2O <=> 2 Cl- + Formaldehyde + 2 H+ in the c0br. dichloromethane chloride lyase adding H2O chloride hydrolysing formaldehyde forming (EC 4.5.1.3), encoded by fig|6666666.1104739.peg.1007 or fig|6666666.1104739.peg.1005 or fig|6666666.1104739.peg.1006.
- trans-3-Chloro-2-propene-1-ol + NAD <=> 3-Chloroallyl aldehyde + NADH + H+ in the c0bf. trans-3-Chloro-2-propene-1-ol:NAD+ oxidoreductase (EC 1.1.1.1), encoded by fig|6666666.1032887.peg.578 or fig|6666666.1032887.peg.3597.
- cis-3-Chloro-2-propene-1-ol + NAD <=> cis-3-Chloroallyl aldehyde + NADH + H+ in the c0bf. cis-3-Chloro-2-propene-1-ol:NAD+ oxidoreductase (EC 1.1.1.1), encoded by fig|6666666.1032887.peg.578 or fig|6666666.1032887.peg.3597.

Genes: fig|6666666.1104739.peg.953, fig|6666666.1104739.peg.1007, fig|6666666.1104739.peg.1005, fig|6666666.1104739.peg.1006, fig|6666666.1032887.peg.578, fig|6666666.1032887.peg.3597

Subsystem: Chloroalkane and chloroalkene degradation